A KEGG organism pathway
Organism: Pseudomonas sp. MRSN12121 (Prokaryotes > Bacteria > other Gammaproteobacteria > Pseudomonas)
The steps and any description are KEGG's general ones. This genome's genes are matched to them by orthology.

## Reactions
  4-Chlorocatechol => 3-Chloro-cis,cis-muconate. 4-Chlorocatechol + Oxygen <=> 3-Chloro-cis,cis-muconate (R04258, EC 1.13.11.1). Catalysed by catechol 1,2-dioxygenase: TO66_21115.
  3-Chloro-cis,cis-muconate => Protoanemonin. 3-Chloro-cis,cis-muconate <=> Protoanemonin + Hydrochloric acid + CO2 (R05390, EC 5.5.1.1). Catalysed by muconate cycloisomerase: TO66_21125.
  Tetrachlorocatechol => Tetrachloro-cis,cis-muconate. Tetrachlorocatechol + Oxygen <=> Tetrachloro-cis,cis-muconate (R09134, EC 1.13.11.1). Catalysed by catechol 1,2-dioxygenase: TO66_21115.

The pathway described above: Chlorocyclohexane and chlorobenzene degradation - Pseudomonas sp. MRSN12121
KEGG pathway psem00361
Class: Metabolism > Xenobiotics biodegradation and metabolism
